A KEGG organism pathway
Organism: Methanospirillum stamsii (Prokaryotes > Archaea > Methanobacteriota > Methanospirillum)
Genes are placed on KEGG's reference pathway by orthology. The organism may not use every step.
Only part of this genome's gene assignments is listed here.

## Reactions
Succinate <=> Succinyl-CoA. ATP + Succinate + CoA <=> ADP + Orthophosphate + Succinyl-CoA (R00405, EC 6.2.1.5). Catalysed by succinyl-CoA synthetase alpha subunit: sucD (ACKUB1_10565).
D-Glyceraldehyde 3-phosphate <=> Glycerone phosphate (R01015, EC 5.3.1.1). Catalysed by triosephosphate isomerase (TIM): tpiA (ACKUB1_14400).
3-Phospho-D-glycerate <=> 2-Phospho-D-glycerate. 2-Phospho-D-glycerate <=> 3-Phospho-D-glycerate (R01518, EC 5.4.2.11). Catalysed by 2,3-bisphosphoglycerate-dependent phosphoglycerate mutase: gpmA (ACKUB1_04955).
Formylmethanofuran => 5-Formyl-5,6,7,8-tetrahydromethanopterin. Formylmethanofuran + 5,6,7,8-Tetrahydromethanopterin <=> Methanofuran + 5-Formyl-5,6,7,8-tetrahydromethanopterin (R03390, EC 2.3.1.101). Catalysed by formylmethanofuran--tetrahydromethanopterin N-formyltransferase: fhcD (ACKUB1_02610).
5-Methyl-5,6,7,8-tetrahydromethanopterin + Coenzyme M => 2-(Methylthio)ethanesulfonate. 5-Methyl-5,6,7,8-tetrahydromethanopterin + Coenzyme M + 2 Sodium cation(side 1) <=> 5,6,7,8-Tetrahydromethanopterin + 2-(Methylthio)ethanesulfonate + 2 Sodium cation(side 2) (R04347, EC 7.2.1.4). Catalysed by tetrahydromethanopterin S-methyltransferase subunit A: mtrA (ACKUB1_04230), mtrA (ACKUB1_04240); tetrahydromethanopterin S-methyltransferase subunit C: mtrC (ACKUB1_04220); tetrahydromethanopterin S-methyltransferase subunit D: mtrD (ACKUB1_04215); tetrahydromethanopterin S-methyltransferase subunit E: mtrE (ACKUB1_04210).
2-(Methylthio)ethanesulfonate + Coenzyme B => Methane + Coenzyme M 7-mercaptoheptanoylthreonine-phosphate heterodisulfide. Coenzyme B + 2-(Methylthio)ethanesulfonate <=> Coenzyme M 7-mercaptoheptanoylthreonine-phosphate heterodisulfide + Methane (R04541, EC 2.8.4.1). Catalysed by methyl-coenzyme M reductase gamma subunit: mcrG (ACKUB1_04125).
Coenzyme M 7-mercaptoheptanoylthreonine-phosphate heterodisulfide => Coenzyme B + Coenzyme M. Coenzyme B + Coenzyme M + 2 Oxidized ferredoxin <=> Coenzyme M 7-mercaptoheptanoylthreonine-phosphate heterodisulfide + 2 Reduced ferredoxin + 2 H+ (R11931, EC 1.8.7.3). Catalysed by heterodisulfide reductase subunit C2: hdrC (ACKUB1_02755).
Coenzyme M 7-mercaptoheptanoylthreonine-phosphate heterodisulfide => Coenzyme B + Coenzyme M. Coenzyme B + Coenzyme M + 2 Coenzyme F420 + 2 Reduced ferredoxin + 2 H+ <=> Coenzyme M 7-mercaptoheptanoylthreonine-phosphate heterodisulfide + 2 Reduced coenzyme F420 + 2 Oxidized ferredoxin (R11928, EC 1.8.98.4). Catalysed by heterodisulfide reductase subunit C2: hdrC.
Coenzyme M 7-mercaptoheptanoylthreonine-phosphate heterodisulfide => Coenzyme B + Coenzyme M. Coenzyme B + Coenzyme M + 2 Reduced ferredoxin + 2 H+ <=> Coenzyme M 7-mercaptoheptanoylthreonine-phosphate heterodisulfide + 2 Oxidized ferredoxin + 2 Hydrogen (R11943, EC 1.8.98.5). Catalysed by heterodisulfide reductase subunit C2: hdrC.
Coenzyme M 7-mercaptoheptanoylthreonine-phosphate heterodisulfide => Coenzyme B + Coenzyme M. Coenzyme B + Coenzyme M + 2 Reduced ferredoxin + 2 CO2 + 2 H+ <=> Coenzyme M 7-mercaptoheptanoylthreonine-phosphate heterodisulfide + 2 Oxidized ferredoxin + 2 Formate (R11944, EC 1.8.98.6). Catalysed by heterodisulfide reductase subunit C2: hdrC; formate dehydrogenase (coenzyme F420) alpha subunit: fdhF (ACKUB1_02635), fdhF (ACKUB1_02735), fdhF (ACKUB1_03365), fdhF (ACKUB1_03375), fdhF (ACKUB1_15315).
Formate => CO2. Formate + Coenzyme F420 <=> CO2 + Reduced coenzyme F420 (R10797, EC 1.17.98.3). Catalysed by formate dehydrogenase (coenzyme F420) alpha subunit: fdhF.
Links Coenzyme M + 5-Methyl-H4SPT and 2-(Methylthio)ethanesulfonate + Tetrahydrosarcinapterin. 5-Methyl-H4SPT + Coenzyme M + 2 Sodium cation(side 1) <=> Tetrahydrosarcinapterin + 2-(Methylthio)ethanesulfonate + 2 Sodium cation(side 2) (R12291, EC 7.2.1.4). Catalysed by tetrahydromethanopterin S-methyltransferase subunit A: mtrA; tetrahydromethanopterin S-methyltransferase subunit C: mtrC; tetrahydromethanopterin S-methyltransferase subunit D: mtrD; tetrahydromethanopterin S-methyltransferase subunit E: mtrE.

This pathway is Carbon metabolism - Methanospirillum stamsii.
KEGG pathway mstm01200
Class: Pathway map

Carbon metabolism is the most basic aspect of life. This map presents an overall view of central carbon metabolism, where the number of carbons is shown for each compound denoted by a circle, excluding a cofactor (CoA, CoM, THF, or THMPT) that is replaced by an asterisk. The map contains carbon utilization pathways of glycolysis (map00010), pentose phosphate pathway (map00030), and citrate cycle (map00020), and six known carbon fixation pathways (map00710 and map00720) as well as some pathways of methane metabolism (map00680). The six carbon fixation pathways are: (1) reductive pentose phosphate cycle (Calvin cycle) in plants and cyanobacteria that perform oxygenic photosynthesis, (2) reductive citrate cycle in photosynthetic green sulfur bacteria and some chemolithoautotrophs, (3) 3-hydroxypropionate bi-cycle in photosynthetic green nonsulfur bacteria, two variants of 4-hydroxybutyrate pathways in Crenarchaeota called (4) hydroxypropionate-hydroxybutyrate cycle and (5) dicarboxylate-hydroxybutyrate cycle, and (6) reductive acetyl-CoA pathway in methanogenic bacteria.
